One subsystem of blankName (saracardoso/Metabolic_Models), a genome-scale metabolic model of Homo sapiens: 4034 reactions and 586 genes (part 22 of 22).

3914. Transport of Sphingomyelin (D18:1/18:0)
   Sm (D18:1/18:0), Sphingomyelin [cytosol] → Sm (D18:1/18:0), Sphingomyelin [extracellular] Closed in the default model.

3915. Transport of Sphingomyelin (D18:1/18:0), Vescicular
   Sm (D18:1/18:0), Sphingomyelin [extracellular] → Sm (D18:1/18:0), Sphingomyelin [cytosol]
   Evidence: PMID 11581500, 10856719 Closed in the default model.

3916. Transport of Sphingomyelin (D18:1/18:0), Active, EC 3.6.3.44
   ATP [cytosol] + H2O [cytosol] + Sm (D18:1/18:0), Sphingomyelin [cytosol] → ADP [cytosol] + H+ [cytosol] + Pi [cytosol] + Sm (D18:1/18:0), Sphingomyelin [extracellular]
   Genes: ABCB1 or ABCC1 Closed in the default model.

3917. Transport of Sphingomyelin (D18:1/18:1)
   Sm (D18:1/18:1), Sphingomyelin [cytosol] → Sm (D18:1/18:1), Sphingomyelin [extracellular] Closed in the default model.

3918. Transport of Sphingomyelin (D18:1/18:1), Vescicular
   Sm (D18:1/18:1), Sphingomyelin [extracellular] → Sm (D18:1/18:1), Sphingomyelin [cytosol]
   Evidence: PMID 11581500, 10856719 Closed in the default model.

3919. Transport of Sphingomyelin (D18:1/18:1), Active, EC 3.6.3.44
   ATP [cytosol] + H2O [cytosol] + Sm (D18:1/18:1), Sphingomyelin [cytosol] → ADP [cytosol] + H+ [cytosol] + Pi [cytosol] + Sm (D18:1/18:1), Sphingomyelin [extracellular]
   Genes: ABCB1 or ABCC1 Closed in the default model.

3920. Transport of Sphingomyelin (D18:1/20:0)
   Sm (D18:1/20:0), Sphingomyelin [cytosol] → Sm (D18:1/20:0), Sphingomyelin [extracellular] Closed in the default model.

3921. Transport of Sphingomyelin (D18:1/20:0), Vescicular
   Sm (D18:1/20:0), Sphingomyelin [extracellular] → Sm (D18:1/20:0), Sphingomyelin [cytosol]
   Evidence: PMID 11581500, 10856719 Closed in the default model.

3922. Transport of Sphingomyelin (D18:1/20:0), Active, EC 3.6.3.44
   ATP [cytosol] + H2O [cytosol] + Sm (D18:1/20:0), Sphingomyelin [cytosol] → ADP [cytosol] + H+ [cytosol] + Pi [cytosol] + Sm (D18:1/20:0), Sphingomyelin [extracellular]
   Genes: ABCB1 or ABCC1 Closed in the default model.

3923. Transport of Sphingomyelin (D18:1/20:1)
   Sm (D18:1/20:1), Sphingomyelin [cytosol] → Sm (D18:1/20:1), Sphingomyelin [extracellular] Closed in the default model.

3924. Transport of Sphingomyelin (D18:1/20:1), Vescicular
   Sm (D18:1/20:1), Sphingomyelin [extracellular] → Sm (D18:1/20:1), Sphingomyelin [cytosol]
   Evidence: PMID 11581500, 10856719 Closed in the default model.

3925. Transport of Sphingomyelin (D18:1/20:1), Active, EC 3.6.3.44
   ATP [cytosol] + H2O [cytosol] + Sm (D18:1/20:1), Sphingomyelin [cytosol] → ADP [cytosol] + H+ [cytosol] + Pi [cytosol] + Sm (D18:1/20:1), Sphingomyelin [extracellular]
   Genes: ABCB1 or ABCC1 Closed in the default model.

3926. Transport of Sphingomyelin (D18:1/21:0)
   Sm (D18:1/21:0), Sphingomyelin [cytosol] → Sm (D18:1/21:0), Sphingomyelin [extracellular] Closed in the default model.

3927. Transport of Sphingomyelin (D18:1/21:0), Vescicular
   Sm (D18:1/21:0), Sphingomyelin [extracellular] → Sm (D18:1/21:0), Sphingomyelin [cytosol]
   Evidence: PMID 11581500, 10856719 Closed in the default model.

3928. Transport of Sphingomyelin (D18:1/21:0), Active, EC 3.6.3.44
   ATP [cytosol] + H2O [cytosol] + Sm (D18:1/21:0), Sphingomyelin [cytosol] → ADP [cytosol] + H+ [cytosol] + Pi [cytosol] + Sm (D18:1/21:0), Sphingomyelin [extracellular]
   Genes: ABCB1 or ABCC1 Closed in the default model.

3929. Transport of Sphingomyelin (D18:1/22:0)
   Sm (D18:1/22:0), Sphingomyelin [cytosol] → Sm (D18:1/22:0), Sphingomyelin [extracellular] Closed in the default model.

3930. Transport of Sphingomyelin (D18:1/22:0), Vescicular Transport
   Sm (D18:1/22:0), Sphingomyelin [extracellular] → Sm (D18:1/22:0), Sphingomyelin [cytosol]
   Evidence: PMID 11581500, 10856719 Closed in the default model.

3931. Transport of Sphingomyelin (D18:1/22:0), Active Transport, EC 3.6.3.44
   ATP [cytosol] + H2O [cytosol] + Sm (D18:1/22:0), Sphingomyelin [cytosol] → ADP [cytosol] + H+ [cytosol] + Pi [cytosol] + Sm (D18:1/22:0), Sphingomyelin [extracellular]
   Genes: ABCB1 or ABCC1 Closed in the default model.

3932. Transport of Sphingomyelin (D18:1/22:1), EC 2.3.1.13
   Sm (D18:1/22:1), Sphingomyelin [cytosol] → Sm (D18:1/22:1), Sphingomyelin [extracellular] Closed in the default model.

3933. Transport of Sphingomyelin (D18:1/22:1), Vescicular
   Sm (D18:1/22:1), Sphingomyelin [extracellular] → Sm (D18:1/22:1), Sphingomyelin [cytosol]
   Evidence: PMID 11581500, 10856719 Closed in the default model.

3934. Transport of Sphingomyelin (D18:1/22:1), Active, EC 3.6.3.44
   ATP [cytosol] + H2O [cytosol] + Sm (D18:1/22:1), Sphingomyelin [cytosol] → ADP [cytosol] + H+ [cytosol] + Pi [cytosol] + Sm (D18:1/22:1), Sphingomyelin [extracellular]
   Genes: ABCB1 or ABCC1 Closed in the default model.

3935. Transport of Sphingomyelin (D18:1/23:0)
   Sm (D18:1/23:0), Sphingomyelin [cytosol] → Sm (D18:1/23:0), Sphingomyelin [extracellular] Closed in the default model.

3936. Transport of Sphingomyelin (D18:1/23:0), Vescicular
   Sm (D18:1/23:0), Sphingomyelin [extracellular] → Sm (D18:1/23:0), Sphingomyelin [cytosol]
   Evidence: PMID 11581500, 10856719 Closed in the default model.

3937. Transport of Sphingomyelin (D18:1/23:0), Active, EC 3.6.3.44
   ATP [cytosol] + H2O [cytosol] + Sm (D18:1/23:0), Sphingomyelin [cytosol] → ADP [cytosol] + H+ [cytosol] + Pi [cytosol] + Sm (D18:1/23:0), Sphingomyelin [extracellular]
   Genes: ABCB1 or ABCC1 Closed in the default model.

3938. Transport of Sphingomyelin (D18:0/24:0)
   Sm (D18:0/24:0), Sphingomyelin [cytosol] → Sm (D18:0/24:0), Sphingomyelin [extracellular] Closed in the default model.

3939. Transport of Sphingomyelin (D18:0/24:0), Vescicular Transport
   Sm (D18:0/24:0), Sphingomyelin [extracellular] → Sm (D18:0/24:0), Sphingomyelin [cytosol]
   Evidence: PMID 11581500, 10856719 Closed in the default model.

3940. Transport of Sphingomyelin (D18:0/24:0), Active Transport, EC 3.6.3.44
   ATP [cytosol] + H2O [cytosol] + Sm (D18:0/24:0), Sphingomyelin [cytosol] → ADP [cytosol] + H+ [cytosol] + Pi [cytosol] + Sm (D18:0/24:0), Sphingomyelin [extracellular]
   Genes: ABCB1 or ABCC1 Closed in the default model.

3941. Transport of Sphingomyelin (D18:0/25:0)
   Sm (D18:0/25:0), Sphingomyelin [cytosol] → Sm (D18:0/25:0), Sphingomyelin [extracellular] Closed in the default model.

3942. Transport of Sphingomyelin (D18:0/25:0), Vescicular Transport
   Sm (D18:0/25:0), Sphingomyelin [extracellular] → Sm (D18:0/25:0), Sphingomyelin [cytosol]
   Evidence: PMID 11581500, 10856719 Closed in the default model.

3943. Transport of Sphingomyelin (D18:0/25:0), Active Transport, EC 3.6.3.44
   ATP [cytosol] + H2O [cytosol] + Sm (D18:0/25:0), Sphingomyelin [cytosol] → ADP [cytosol] + H+ [cytosol] + Pi [cytosol] + Sm (D18:0/25:0), Sphingomyelin [extracellular]
   Genes: ABCB1 or ABCC1 Closed in the default model.

3944. Transport of 2-Hydroxy-Isocaproate, Extracellular, Uptake, EC 3.6.3.44
   2-Hydroxy-Isocaproate [extracellular] → 2-Hydroxy-Isocaproate [cytosol] Closed in the default model.

3945. Transport of 2-Hydroxy-Isocaproate, Extracellular, Secretion
   2-Hydroxy-Isocaproate [cytosol] → 2-Hydroxy-Isocaproate [extracellular] Closed in the default model.

3946. Facilitated Diffusion via Aquaporin into Extracellular Space, EC 3.6.3.44
   methylamine [cytosol] ⇌ methylamine [extracellular]
   Genes: AQP8
   Evidence: PMID 15948717

3947. Transport via Proton Antiport (Ammonium Transporter Rh Type C Or Type B) into Extracellular Space
   H+ [cytosol] + methylamine [extracellular] → H+ [extracellular] + methylamine [cytosol]
   Genes: RHBG or RHCG Closed in the default model.

3948. Uptake via Octn2 Transporter into Extracellular Space
   Na+ [extracellular] + hexadecenoylcarnitine(9) [extracellular] → hexadecenoylcarnitine(9) [cytosol] + Na+ [cytosol]
   Genes: SLC1A5 or SLC22A5
   Evidence: PMID 9685390, 11306651 Closed in the default model.

3949. Passive Diffusion into Extracellular Space
   hexadecenoylcarnitine(9) [cytosol] ⇌ hexadecenoylcarnitine(9) [extracellular]
   Evidence: PMID 26037250

3950. Transport As Vitamin D
   calcitriol [extracellular] → calcitriol [cytosol]
   Genes: NPC1L1 or SCARB1 or CD36

3951. Assumed Passive Diffusion into Extracellular Space
   calcitriol [cytosol] → calcitriol [extracellular] Closed in the default model.

3952. Transport of Apo B, Extracellular
   apoB100 [cytosol] → apoB100 [extracellular] Closed in the default model.

3953. Transport of Apo B, Extracellular
   apoB100 [extracellular] → apoB100 [cytosol] Closed in the default model.

3954. Transport of Apo C1, Extracellular
   apoC1 [cytosol] → apoC1 [extracellular] Closed in the default model.

3955. Transport of Apo C1, Extracellular
   apoC1 [extracellular] → apoC1 [cytosol] Closed in the default model.

3956. Transport of Apo C2, Extracellular
   apoC2 [cytosol] → apoC2 [extracellular] Closed in the default model.

3957. Transport of Apo C2, Extracellular
   apoC2 [extracellular] → apoC2 [cytosol] Closed in the default model.

3958. Transport of Apo C3, Extracellular
   apoC3 [cytosol] → apoC3 [extracellular] Closed in the default model.

3959. Transport of Apo C3, Extracellular
   apoC3 [extracellular] → apoC3 [cytosol] Closed in the default model.

3960. Transport of Apo E, Extracellular
   apoE [cytosol] → apoE [extracellular]

3961. Transport of Apo E, Extracellular
   apoE [extracellular] → apoE [cytosol] Closed in the default model.

3962. 12-Dehydrocholic acid ABC bile acid transporter
   ATP [cytosol] + H2O [cytosol] + 12-Dehydrocholic acid; 12-Oxodeoxycholic acid; 12oxo-3alpha,7alpha-Dihydroxy-5beta-cholan-24-oic acid [cytosol] → ADP [cytosol] + H+ [cytosol] + Pi [cytosol] + 12-Dehydrocholic acid; 12-Oxodeoxycholic acid; 12oxo-3alpha,7alpha-Dihydroxy-5beta-cholan-24-oic acid [extracellular]
   Genes: ABCC2 or ABCB11 or ABCC3 or ABCC4
   Evidence: PMID 25210150, 26579438, 23506869 Closed in the default model.

3963. 12-Dehydrocholic acid transport via bicarbonate countertransport
   HCO3- [cytosol] + 12-Dehydrocholic acid; 12-Oxodeoxycholic acid; 12oxo-3alpha,7alpha-Dihydroxy-5beta-cholan-24-oic acid [extracellular] → HCO3- [extracellular] + 12-Dehydrocholic acid; 12-Oxodeoxycholic acid; 12oxo-3alpha,7alpha-Dihydroxy-5beta-cholan-24-oic acid [cytosol]
   Genes: SLCO1B3 or SLCO1B1 or SLC51A or SLC51B
   Evidence: PMID 25210150, 26579438 Closed in the default model.

3964. 12-Dehydrocholic acid transport via sodium cotransport
   2 Na+ [extracellular] + 12-Dehydrocholic acid; 12-Oxodeoxycholic acid; 12oxo-3alpha,7alpha-Dihydroxy-5beta-cholan-24-oic acid [extracellular] → 2 Na+ [cytosol] + 12-Dehydrocholic acid; 12-Oxodeoxycholic acid; 12oxo-3alpha,7alpha-Dihydroxy-5beta-cholan-24-oic acid [cytosol]
   Genes: SLC10A1 or SLC10A2
   Evidence: PMID 25210150, 26579438 Closed in the default model.

3965. 3-Dehydrochenodeoxycholic acid ABC bile acid transporter
   ATP [cytosol] + H2O [cytosol] + 3-Dehydrochenodeoxychollyc acid; 7oxo-3alpha-hydroxy-5beta-cholan-24-oic acid [cytosol] → ADP [cytosol] + H+ [cytosol] + Pi [cytosol] + 3-Dehydrochenodeoxychollyc acid; 7oxo-3alpha-hydroxy-5beta-cholan-24-oic acid [extracellular]
   Genes: ABCC2 or ABCB11 or ABCC3 or ABCC4
   Evidence: PMID 25210150, 26579438, 23506869 Closed in the default model.

3966. 3-Dehydrochenodeoxycholic acid transport via bicarbonate countertransport
   HCO3- [cytosol] + 3-Dehydrochenodeoxychollyc acid; 7oxo-3alpha-hydroxy-5beta-cholan-24-oic acid [extracellular] → HCO3- [extracellular] + 3-Dehydrochenodeoxychollyc acid; 7oxo-3alpha-hydroxy-5beta-cholan-24-oic acid [cytosol]
   Genes: SLCO1B3 or SLCO1B1 or SLC51A or SLC51B
   Evidence: PMID 25210150, 26579438 Closed in the default model.

3967. 3-Dehydrochenodeoxycholic acid transport via sodium cotransport
   2 Na+ [extracellular] + 3-Dehydrochenodeoxychollyc acid; 7oxo-3alpha-hydroxy-5beta-cholan-24-oic acid [extracellular] → 2 Na+ [cytosol] + 3-Dehydrochenodeoxychollyc acid; 7oxo-3alpha-hydroxy-5beta-cholan-24-oic acid [cytosol]
   Genes: SLC10A1 or SLC10A2
   Evidence: PMID 25210150, 26579438 Closed in the default model.

3968. 3-Dehydrocholic acid  ABC bile acid transporter
   ATP [cytosol] + H2O [cytosol] + 3-Dehydrocholic acid; 3oxo-7alpha,12alpha-Dihydroxy-5beta-cholan-24-oic acid [cytosol] → ADP [cytosol] + H+ [cytosol] + Pi [cytosol] + 3-Dehydrocholic acid; 3oxo-7alpha,12alpha-Dihydroxy-5beta-cholan-24-oic acid [extracellular]
   Genes: ABCC2 or ABCB11 or ABCC3 or ABCC4
   Evidence: PMID 25210150, 26579438, 23506869 Closed in the default model.

3969. 3-Dehydrocholic acid  transport via bicarbonate countertransport
   HCO3- [cytosol] + 3-Dehydrocholic acid; 3oxo-7alpha,12alpha-Dihydroxy-5beta-cholan-24-oic acid [extracellular] → HCO3- [extracellular] + 3-Dehydrocholic acid; 3oxo-7alpha,12alpha-Dihydroxy-5beta-cholan-24-oic acid [cytosol]
   Genes: SLCO1B3 or SLCO1B1 or SLC51A or SLC51B
   Evidence: PMID 25210150, 26579438 Closed in the default model.

3970. 3-Dehydrocholic acid  transport via sodium cotransport
   2 Na+ [extracellular] + 3-Dehydrocholic acid; 3oxo-7alpha,12alpha-Dihydroxy-5beta-cholan-24-oic acid [extracellular] → 2 Na+ [cytosol] + 3-Dehydrocholic acid; 3oxo-7alpha,12alpha-Dihydroxy-5beta-cholan-24-oic acid [cytosol]
   Genes: SLC10A1 or SLC10A2
   Evidence: PMID 25210150, 26579438 Closed in the default model.

3971. 3-dehydro-deoxycholic acid ABC bile acid transporter
   ATP [cytosol] + H2O [cytosol] + 3-dehydro-Deoxycholate [cytosol] → ADP [cytosol] + H+ [cytosol] + Pi [cytosol] + 3-dehydro-Deoxycholate [extracellular]
   Genes: ABCC2 or ABCB11 or ABCC3
   Evidence: PMID 25210150, 26579438 Closed in the default model.

3972. 3-dehydro-deoxycholic acid transport via bicarbonate countertransport
   HCO3- [cytosol] + 3-dehydro-Deoxycholate [extracellular] → HCO3- [extracellular] + 3-dehydro-Deoxycholate [cytosol]
   Genes: SLCO1B3 or SLCO1B1 or SLC51A or SLC51B
   Evidence: PMID 25210150, 26579438 Closed in the default model.

3973. 3-dehydro-deoxycholic acid transport via sodium cotransport
   2 Na+ [extracellular] + 3-dehydro-Deoxycholate [extracellular] → 2 Na+ [cytosol] + 3-dehydro-Deoxycholate [cytosol]
   Genes: SLC10A1 or SLC10A2
   Evidence: PMID 25210150, 26579438 Closed in the default model.

3974. 3-dehydro-lithocholic acid ABC bile acid transporter
   ATP [cytosol] + H2O [cytosol] + 3-dehydro-Lithocholate [cytosol] → ADP [cytosol] + H+ [cytosol] + Pi [cytosol] + 3-dehydro-Lithocholate [extracellular]
   Genes: ABCC2 or ABCB11 or ABCC3
   Evidence: PMID 25210150, 26579438 Closed in the default model.

3975. 3-dehydro-lithocholic acid transport via bicarbonate countertransport
   HCO3- [cytosol] + 3-dehydro-Lithocholate [extracellular] → HCO3- [extracellular] + 3-dehydro-Lithocholate [cytosol]
   Genes: SLCO1B3 or SLCO1B1 or SLC51A or SLC51B
   Evidence: PMID 25210150, 26579438 Closed in the default model.

3976. 3-dehydro-lithocholic acid transport via sodium cotransport
   2 Na+ [extracellular] + 3-dehydro-Lithocholate [extracellular] → 2 Na+ [cytosol] + 3-dehydro-Lithocholate [cytosol]
   Genes: SLC10A1 or SLC10A2
   Evidence: PMID 25210150, 26579438 Closed in the default model.

3977. 7-Dehydrochenodeoxycholic acid ABC bile acid transporter
   ATP [cytosol] + H2O [cytosol] + 7-Dehydrochenodeoxycholic acid; 7oxo-3alpha-hydroxy-5beta-cholan-24-oic acid [cytosol] → ADP [cytosol] + H+ [cytosol] + Pi [cytosol] + 7-Dehydrochenodeoxycholic acid; 7oxo-3alpha-hydroxy-5beta-cholan-24-oic acid [extracellular]
   Genes: ABCC2 or ABCB11 or ABCC3 or ABCC4
   Evidence: PMID 25210150, 26579438, 23506869 Closed in the default model.

3978. 7-Dehydrochenodeoxycholic acid transport via bicarbonate countertransport
   HCO3- [cytosol] + 7-Dehydrochenodeoxycholic acid; 7oxo-3alpha-hydroxy-5beta-cholan-24-oic acid [extracellular] → HCO3- [extracellular] + 7-Dehydrochenodeoxycholic acid; 7oxo-3alpha-hydroxy-5beta-cholan-24-oic acid [cytosol]
   Genes: SLCO1B3 or SLCO1B1 or SLC51A or SLC51B
   Evidence: PMID 25210150, 26579438 Closed in the default model.

3979. 7-Dehydrochenodeoxycholic acid transport via sodium cotransport
   2 Na+ [extracellular] + 7-Dehydrochenodeoxycholic acid; 7oxo-3alpha-hydroxy-5beta-cholan-24-oic acid [extracellular] → 2 Na+ [cytosol] + 7-Dehydrochenodeoxycholic acid; 7oxo-3alpha-hydroxy-5beta-cholan-24-oic acid [cytosol]
   Genes: SLC10A1 or SLC10A2
   Evidence: PMID 25210150, 26579438 Closed in the default model.

3980. 7-Dehydrocholic acid ABC bile acid transporter
   ATP [cytosol] + H2O [cytosol] + 7-Dehydrocholic acid; 7-Oxodeoxycholic acid; 7oxo-3alpha,12alpha-Dihydroxy-5beta-cholan-24-oic acid [cytosol] → ADP [cytosol] + H+ [cytosol] + Pi [cytosol] + 7-Dehydrocholic acid; 7-Oxodeoxycholic acid; 7oxo-3alpha,12alpha-Dihydroxy-5beta-cholan-24-oic acid [extracellular]
   Genes: ABCC2 or ABCB11 or ABCC3 or ABCC4
   Evidence: PMID 25210150, 26579438, 23506869 Closed in the default model.

3981. 7-Dehydrocholic acid transport via bicarbonate countertransport
   HCO3- [cytosol] + 7-Dehydrocholic acid; 7-Oxodeoxycholic acid; 7oxo-3alpha,12alpha-Dihydroxy-5beta-cholan-24-oic acid [extracellular] → HCO3- [extracellular] + 7-Dehydrocholic acid; 7-Oxodeoxycholic acid; 7oxo-3alpha,12alpha-Dihydroxy-5beta-cholan-24-oic acid [cytosol]
   Genes: SLCO1B3 or SLCO1B1 or SLC51A or SLC51B
   Evidence: PMID 25210150, 26579438 Closed in the default model.

3982. 7-Dehydrocholic acid transport via sodium cotransport
   2 Na+ [extracellular] + 7-Dehydrocholic acid; 7-Oxodeoxycholic acid; 7oxo-3alpha,12alpha-Dihydroxy-5beta-cholan-24-oic acid [extracellular] → 2 Na+ [cytosol] + 7-Dehydrocholic acid; 7-Oxodeoxycholic acid; 7oxo-3alpha,12alpha-Dihydroxy-5beta-cholan-24-oic acid [cytosol]
   Genes: SLC10A1 or SLC10A2
   Evidence: PMID 25210150, 26579438 Closed in the default model.

3983. Cholic acid 3-sulfate ABC bile acid transporter
   ATP [cytosol] + H2O [cytosol] + Cholic acid 3-sulfate [cytosol] → ADP [cytosol] + H+ [cytosol] + Pi [cytosol] + Cholic acid 3-sulfate [extracellular]
   Genes: ABCC2 or ABCC3 or ABCG2 or ABCC4
   Evidence: PMID 19131563, 25210150 Closed in the default model.

3984. Cholic acid 3-sulfate transport via bicarbonate countertransport
   HCO3- [cytosol] + Cholic acid 3-sulfate [extracellular] → HCO3- [extracellular] + Cholic acid 3-sulfate [cytosol]
   Genes: SLCO1B3 or SLCO1B1
   Evidence: PMID 19131563 Closed in the default model.

3985. Coprostanol ABC bile acid transporter
   ATP [cytosol] + H2O [cytosol] + Coprostanol [cytosol] → ADP [cytosol] + H+ [cytosol] + Pi [cytosol] + Coprostanol [extracellular]
   Genes: ABCC2 or ABCB11 or ABCC3 or ABCC4
   Evidence: PMID 25210150, 26579438, 23506869 Closed in the default model.

3986. Coprostanol transport via bicarbonate countertransport
   HCO3- [cytosol] + Coprostanol [extracellular] → HCO3- [extracellular] + Coprostanol [cytosol]
   Genes: SLCO1B3 or SLCO1B1 or SLC51A or SLC51B
   Evidence: PMID 25210150, 26579438 Closed in the default model.

3987. Coprostanol transport via sodium cotransport
   2 Na+ [extracellular] + Coprostanol [extracellular] → 2 Na+ [cytosol] + Coprostanol [cytosol]
   Genes: SLC10A1 or SLC10A2
   Evidence: PMID 25210150, 26579438 Closed in the default model.

3988. Deoxycholic acid 3-sulfate ABC bile acid transporter
   ATP [cytosol] + H2O [cytosol] + Deoxycholic acid 3-sulfate [cytosol] → ADP [cytosol] + H+ [cytosol] + Pi [cytosol] + Deoxycholic acid 3-sulfate [extracellular]
   Genes: ABCC2 or ABCC3 or ABCG2 or ABCC4
   Evidence: PMID 19131563, 25210150 Closed in the default model.

3989. Deoxycholic acid 3-sulfate transport via bicarbonate countertransport
   HCO3- [cytosol] + Deoxycholic acid 3-sulfate [extracellular] → HCO3- [extracellular] + Deoxycholic acid 3-sulfate [cytosol]
   Genes: SLCO1B3 or SLCO1B1
   Evidence: PMID 19131563 Closed in the default model.

3990. Glycocholic acid 3-sulfate ABC bile acid transporter
   ATP [cytosol] + H2O [cytosol] + Glycocholic acid 3-sulfate [cytosol] → ADP [cytosol] + H+ [cytosol] + Pi [cytosol] + Glycocholic acid 3-sulfate [extracellular]
   Genes: ABCC2 or ABCC3 or ABCG2 or ABCC4
   Evidence: PMID 19131563, 25210150 Closed in the default model.

3991. Glycocholic acid 3-sulfate transport via bicarbonate countertransport
   HCO3- [cytosol] + Glycocholic acid 3-sulfate [extracellular] → HCO3- [extracellular] + Glycocholic acid 3-sulfate [cytosol]
   Genes: SLCO1B3 or SLCO1B1
   Evidence: PMID 19131563 Closed in the default model.

3992. Glycochenodeoxycholic acid 3-sulfate ABC bile acid transporter
   ATP [cytosol] + H2O [cytosol] + Glycochenodeoxycholic acid 3-sulfate [cytosol] → ADP [cytosol] + H+ [cytosol] + Pi [cytosol] + Glycochenodeoxycholic acid 3-sulfate [extracellular]
   Genes: ABCC2 or ABCC3 or ABCG2 or ABCC4
   Evidence: PMID 19131563, 25210150 Closed in the default model.

3993. Glycochenodeoxycholic acid 3-sulfate via bicarbonate countertransport
   HCO3- [cytosol] + Glycochenodeoxycholic acid 3-sulfate [extracellular] → HCO3- [extracellular] + Glycochenodeoxycholic acid 3-sulfate [cytosol]
   Genes: SLCO1B3 or SLCO1B1
   Evidence: PMID 19131563 Closed in the default model.

3994. Glycodeoxycholic acid 3-sulfate ABC bile acid transporter
   ATP [cytosol] + H2O [cytosol] + Glycodeoxycholic acid 3-sulfate [cytosol] → ADP [cytosol] + H+ [cytosol] + Pi [cytosol] + Glycodeoxycholic acid 3-sulfate [extracellular]
   Genes: ABCC2 or ABCC3 or ABCG2 or ABCC4
   Evidence: PMID 19131563, 25210150 Closed in the default model.

3995. Glycodeoxycholic acid 3-sulfate via bicarbonate countertransport
   HCO3- [cytosol] + Glycodeoxycholic acid 3-sulfate [extracellular] → HCO3- [extracellular] + Glycodeoxycholic acid 3-sulfate [cytosol]
   Genes: SLCO1B3 or SLCO1B1
   Evidence: PMID 19131563 Closed in the default model.

3996. Glycoursodeoxycholic acid 3-sulfate ABC bile acid transporter
   ATP [cytosol] + H2O [cytosol] + Glycoursodeoxycholic acid 3-sulfate [cytosol] → ADP [cytosol] + H+ [cytosol] + Pi [cytosol] + Glycoursodeoxycholic acid 3-sulfate [extracellular]
   Genes: ABCC2 or ABCC3 or ABCG2 or ABCC4
   Evidence: PMID 19131563, 25210150 Closed in the default model.

3997. Glycoursodeoxycholic acid 3-sulfate via bicarbonate countertransport
   HCO3- [cytosol] + Glycoursodeoxycholic acid 3-sulfate [extracellular] → HCO3- [extracellular] + Glycoursodeoxycholic acid 3-sulfate [cytosol]
   Genes: SLCO1B3 or SLCO1B1
   Evidence: PMID 19131563 Closed in the default model.

3998. hyocholic acid ABC bile acid transporter
   ATP [cytosol] + H2O [cytosol] + Hyocholic acid; gamma-Muricholate [cytosol] → ADP [cytosol] + H+ [cytosol] + Pi [cytosol] + Hyocholic acid; gamma-Muricholate [extracellular]
   Genes: ABCC2 or ABCB11 or ABCC3
   Evidence: PMID 25210150, 26579438 Closed in the default model.

3999. hyocholic acid transport via bicarbonate countertransport
   HCO3- [cytosol] + Hyocholic acid; gamma-Muricholate [extracellular] → HCO3- [extracellular] + Hyocholic acid; gamma-Muricholate [cytosol]
   Genes: SLCO1B3 or SLCO1B1 or SLC51A or SLC51B
   Evidence: PMID 25210150, 26579438 Closed in the default model.

4000. Bile salt transport (hyocholic acid)
   Hyocholic acid; gamma-Muricholate [cytosol] → Hyocholic acid; gamma-Muricholate [endoplasmic reticulum]
   Evidence: PMID 15975683 Closed in the default model.

4001. hyocholic acid transport via sodium cotransport
   2 Na+ [extracellular] + Hyocholic acid; gamma-Muricholate [extracellular] → 2 Na+ [cytosol] + Hyocholic acid; gamma-Muricholate [cytosol]
   Genes: SLC10A1 or SLC10A2
   Evidence: PMID 25210150, 26579438 Closed in the default model.

4002. Isochenodeoxycholic acid ABC bile acid transporter
   ATP [cytosol] + H2O [cytosol] + Isochenodeoxycholic acid; 3beta,7alpha-Dihydroxy-5beta-cholanic acid [cytosol] → ADP [cytosol] + H+ [cytosol] + Pi [cytosol] + Isochenodeoxycholic acid; 3beta,7alpha-Dihydroxy-5beta-cholanic acid [extracellular]
   Genes: ABCC2 or ABCB11 or ABCC3 or ABCC4
   Evidence: PMID 25210150, 26579438, 23506869 Closed in the default model.

4003. Isochenodeoxycholic acid transport via bicarbonate countertransport
   HCO3- [cytosol] + Isochenodeoxycholic acid; 3beta,7alpha-Dihydroxy-5beta-cholanic acid [extracellular] → HCO3- [extracellular] + Isochenodeoxycholic acid; 3beta,7alpha-Dihydroxy-5beta-cholanic acid [cytosol]
   Genes: SLCO1B3 or SLCO1B1 or SLC51A or SLC51B
   Evidence: PMID 25210150, 26579438 Closed in the default model.

4004. Isochenodeoxycholic acid transport via sodium cotransport
   2 Na+ [extracellular] + Isochenodeoxycholic acid; 3beta,7alpha-Dihydroxy-5beta-cholanic acid [extracellular] → 2 Na+ [cytosol] + Isochenodeoxycholic acid; 3beta,7alpha-Dihydroxy-5beta-cholanic acid [cytosol]
   Genes: SLC10A1 or SLC10A2
   Evidence: PMID 25210150, 26579438 Closed in the default model.

4005. Isocholic acid ABC bile acid transporter
   ATP [cytosol] + H2O [cytosol] + Isochenodeoxycholic acid; 3beta,7alpha,12alpha-Trihydroxy-5beta-cholanic acid [cytosol] → ADP [cytosol] + H+ [cytosol] + Pi [cytosol] + Isochenodeoxycholic acid; 3beta,7alpha,12alpha-Trihydroxy-5beta-cholanic acid [extracellular]
   Genes: ABCC2 or ABCB11 or ABCC3 or ABCC4
   Evidence: PMID 25210150, 26579438, 23506869 Closed in the default model.

4006. Isocholic acid transport via bicarbonate countertransport
   HCO3- [cytosol] + Isochenodeoxycholic acid; 3beta,7alpha,12alpha-Trihydroxy-5beta-cholanic acid [extracellular] → HCO3- [extracellular] + Isochenodeoxycholic acid; 3beta,7alpha,12alpha-Trihydroxy-5beta-cholanic acid [cytosol]
   Genes: SLCO1B3 or SLCO1B1 or SLC51A or SLC51B
   Evidence: PMID 25210150, 26579438 Closed in the default model.

4007. Isocholic acid transport via sodium cotransport
   2 Na+ [extracellular] + Isochenodeoxycholic acid; 3beta,7alpha,12alpha-Trihydroxy-5beta-cholanic acid [extracellular] → 2 Na+ [cytosol] + Isochenodeoxycholic acid; 3beta,7alpha,12alpha-Trihydroxy-5beta-cholanic acid [cytosol]
   Genes: SLC10A1 or SLC10A2
   Evidence: PMID 25210150, 26579438 Closed in the default model.

4008. Lithocholic acid 3-sulfate ABC bile acid transporter
   ATP [cytosol] + H2O [cytosol] + Lithocholic acid 3-sulfate [cytosol] → ADP [cytosol] + H+ [cytosol] + Pi [cytosol] + Lithocholic acid 3-sulfate [extracellular]
   Genes: ABCC2 or ABCC3 or ABCG2 or ABCC4
   Evidence: PMID 19131563, 25210150 Closed in the default model.

4009. Lithocholic acid 3-sulfate transport via bicarbonate countertransport
   HCO3- [cytosol] + Lithocholic acid 3-sulfate [extracellular] → HCO3- [extracellular] + Lithocholic acid 3-sulfate [cytosol]
   Genes: SLCO1B3 or SLCO1B1
   Evidence: PMID 19131563 Closed in the default model.

4010. Taurocholic acid 3-sulfate ABC bile acid transporter
   ATP [cytosol] + H2O [cytosol] + Taurocholic acid 3-sulfate [cytosol] → ADP [cytosol] + H+ [cytosol] + Pi [cytosol] + Taurocholic acid 3-sulfate [extracellular]
   Genes: ABCC2 or ABCC3 or ABCG2 or ABCC4
   Evidence: PMID 19131563, 25210150 Closed in the default model.

4011. Taurocholic acid 3-sulfate transport via bicarbonate countertransport
   HCO3- [cytosol] + Taurocholic acid 3-sulfate [extracellular] → HCO3- [extracellular] + Taurocholic acid 3-sulfate [cytosol]
   Genes: SLCO1B3 or SLCO1B1
   Evidence: PMID 19131563 Closed in the default model.

4012. Taurochenodeoxycholic acid 3-sulfate ABC bile acid transporter
   ATP [cytosol] + H2O [cytosol] + Taurochenodeoxycholic acid 3-sulfate [cytosol] → ADP [cytosol] + H+ [cytosol] + Pi [cytosol] + Taurochenodeoxycholic acid 3-sulfate [extracellular]
   Genes: ABCC2 or ABCC3 or ABCG2 or ABCC4
   Evidence: PMID 19131563, 25210150 Closed in the default model.

4013. Taurochenodeoxycholic acid 3-sulfate transport via bicarbonate countertransport
   HCO3- [cytosol] + Taurochenodeoxycholic acid 3-sulfate [extracellular] → HCO3- [extracellular] + Taurochenodeoxycholic acid 3-sulfate [cytosol]
   Genes: SLCO1B3 or SLCO1B1
   Evidence: PMID 19131563 Closed in the default model.

4014. Taurodeoxycholic acid 3-sulfate ABC bile acid transporter
   ATP [cytosol] + H2O [cytosol] + Taurodeoxycholic acid 3-sulfate [cytosol] → ADP [cytosol] + H+ [cytosol] + Pi [cytosol] + Taurodeoxycholic acid 3-sulfate [extracellular]
   Genes: ABCC2 or ABCC3 or ABCG2 or ABCC4
   Evidence: PMID 19131563, 25210150 Closed in the default model.

4015. Taurodeoxycholic acid 3-sulfate transport via bicarbonate countertransport
   HCO3- [cytosol] + Taurodeoxycholic acid 3-sulfate [extracellular] → HCO3- [extracellular] + Taurodeoxycholic acid 3-sulfate [cytosol]
   Genes: SLCO1B3 or SLCO1B1
   Evidence: PMID 19131563 Closed in the default model.

4016. taurohyocholic acid ABC bile acid transporter
   ATP [cytosol] + H2O [cytosol] + Taurohyocholic acid; N-(3alpha,6alpha,7alpha-Trihydroxy-5beta-cholan-24-oyl)taurine [cytosol] → ADP [cytosol] + H+ [cytosol] + Pi [cytosol] + Taurohyocholic acid; N-(3alpha,6alpha,7alpha-Trihydroxy-5beta-cholan-24-oyl)taurine [extracellular]
   Genes: ABCC2 or ABCB11 or ABCC3
   Evidence: PMID 25210150, 26579438 Closed in the default model.

4017. taurohyocholic acid transport via bicarbonate countertransport
   HCO3- [cytosol] + Taurohyocholic acid; N-(3alpha,6alpha,7alpha-Trihydroxy-5beta-cholan-24-oyl)taurine [extracellular] → HCO3- [extracellular] + Taurohyocholic acid; N-(3alpha,6alpha,7alpha-Trihydroxy-5beta-cholan-24-oyl)taurine [cytosol]
   Genes: SLCO1B3 or SLCO1B1 or SLC51A or SLC51B
   Evidence: PMID 25210150, 26579438 Closed in the default model.

4018. taurohyocholic acid transport via sodium cotransport
   2 Na+ [extracellular] + Taurohyocholic acid; N-(3alpha,6alpha,7alpha-Trihydroxy-5beta-cholan-24-oyl)taurine [extracellular] → 2 Na+ [cytosol] + Taurohyocholic acid; N-(3alpha,6alpha,7alpha-Trihydroxy-5beta-cholan-24-oyl)taurine [cytosol]
   Genes: SLC10A1 or SLC10A2
   Evidence: PMID 25210150, 26579438 Closed in the default model.

4019. Tauroursodeoxycholic acid 3-sulfate ABC bile acid transporter
   ATP [cytosol] + H2O [cytosol] + Tauroursodeoxycholic acid 3-sulfate [cytosol] → ADP [cytosol] + H+ [cytosol] + Pi [cytosol] + Tauroursodeoxycholic acid 3-sulfate [extracellular]
   Genes: ABCC2 or ABCC3 or ABCG2 or ABCC4
   Evidence: PMID 19131563, 25210150 Closed in the default model.

4020. Tauroursodeoxycholic acid 3-sulfate transport via bicarbonate countertransport
   HCO3- [cytosol] + Tauroursodeoxycholic acid 3-sulfate [extracellular] → HCO3- [extracellular] + Tauroursodeoxycholic acid 3-sulfate [cytosol]
   Genes: SLCO1B3 or SLCO1B1
   Evidence: PMID 19131563 Closed in the default model.

4021. Ursocholic acid ABC bile acid transporter
   ATP [cytosol] + H2O [cytosol] + Ursocholic acid; 3alpha,7beta,12alpha-Trihydroxy-5beta-cholan-24-oic acid; 3alpha,7beta,12alpha-Trihydroxy-5beta-cholanic acid; 7beta-Hydroxyisocholic acid; 7-Epicholic acid [cytosol] → ADP [cytosol] + H+ [cytosol] + Pi [cytosol] + Ursocholic acid; 3alpha,7beta,12alpha-Trihydroxy-5beta-cholan-24-oic acid; 3alpha,7beta,12alpha-Trihydroxy-5beta-cholanic acid; 7beta-Hydroxyisocholic acid; 7-Epicholic acid [extracellular]
   Genes: ABCC2 or ABCB11 or ABCC3 or ABCC4
   Evidence: PMID 25210150, 26579438, 23506869 Closed in the default model.

4022. Ursocholic acid transport via bicarbonate countertransport
   HCO3- [cytosol] + Ursocholic acid; 3alpha,7beta,12alpha-Trihydroxy-5beta-cholan-24-oic acid; 3alpha,7beta,12alpha-Trihydroxy-5beta-cholanic acid; 7beta-Hydroxyisocholic acid; 7-Epicholic acid [extracellular] → HCO3- [extracellular] + Ursocholic acid; 3alpha,7beta,12alpha-Trihydroxy-5beta-cholan-24-oic acid; 3alpha,7beta,12alpha-Trihydroxy-5beta-cholanic acid; 7beta-Hydroxyisocholic acid; 7-Epicholic acid [cytosol]
   Genes: SLCO1B3 or SLCO1B1 or SLC51A or SLC51B
   Evidence: PMID 25210150, 26579438 Closed in the default model.

4023. Ursocholic acid transport via sodium cotransport
   2 Na+ [extracellular] + Ursocholic acid; 3alpha,7beta,12alpha-Trihydroxy-5beta-cholan-24-oic acid; 3alpha,7beta,12alpha-Trihydroxy-5beta-cholanic acid; 7beta-Hydroxyisocholic acid; 7-Epicholic acid [extracellular] → 2 Na+ [cytosol] + Ursocholic acid; 3alpha,7beta,12alpha-Trihydroxy-5beta-cholan-24-oic acid; 3alpha,7beta,12alpha-Trihydroxy-5beta-cholanic acid; 7beta-Hydroxyisocholic acid; 7-Epicholic acid [cytosol]
   Genes: SLC10A1 or SLC10A2
   Evidence: PMID 25210150, 26579438 Closed in the default model.

4024. Ursodeoxycholic acid 3-sulfate ABC bile acid transporter
   ATP [cytosol] + H2O [cytosol] + Ursodeoxycholic acid 3-sulfate [cytosol] → ADP [cytosol] + H+ [cytosol] + Pi [cytosol] + Ursodeoxycholic acid 3-sulfate [extracellular]
   Genes: ABCC2 or ABCC3 or ABCG2 or ABCC4
   Evidence: PMID 19131563, 25210150

4025. Ursodeoxycholic acid 3-sulfate transport via bicarbonate countertransport
   HCO3- [cytosol] + Ursodeoxycholic acid 3-sulfate [extracellular] → HCO3- [extracellular] + Ursodeoxycholic acid 3-sulfate [cytosol]
   Genes: SLCO1B3 or SLCO1B1
   Evidence: PMID 19131563 Closed in the default model.

4026. MAR10082
   ATP [cytosol] + H2O [cytosol] + omega-muricholic acid [cytosol] → ADP [cytosol] + H+ [cytosol] + Pi [cytosol] + omega-muricholic acid [extracellular]
   Genes: ABCB11 or ABCC3
   Evidence: PMID 17404808, 19498215 Closed in the default model.

4027. MAR10118
   2 Na+ [extracellular] + omega-muricholic acid [extracellular] → 2 Na+ [cytosol] + omega-muricholic acid [cytosol]
   Genes: SLC10A1
   Evidence: PMID 17404808, 19498215 Closed in the default model.

4028. MAR10103
   ATP [cytosol] + H2O [cytosol] + hyocholic acid [cytosol] → ADP [cytosol] + H+ [cytosol] + Pi [cytosol] + hyocholic acid [extracellular]
   Genes: ABCB11 or ABCC3
   Evidence: PMID 17404808, 19498215 Closed in the default model.

4029. MAR10119
   2 Na+ [extracellular] + hyocholic acid [extracellular] → 2 Na+ [cytosol] + hyocholic acid [cytosol]
   Genes: SLC10A1
   Evidence: PMID 17404808, 19498215 Closed in the default model.

4030. MAR10110
   ATP [cytosol] + H2O [cytosol] + dehydrocholic acid [cytosol] → ADP [cytosol] + H+ [cytosol] + Pi [cytosol] + dehydrocholic acid [extracellular]
   Genes: ABCB11 or ABCC3
   Evidence: PMID 17404808, 19498215 Closed in the default model.

4031. MAR10120
   2 Na+ [extracellular] + dehydrocholic acid [extracellular] → 2 Na+ [cytosol] + dehydrocholic acid [cytosol]
   Genes: SLC10A1
   Evidence: PMID 17404808, 19498215 Closed in the default model.

4032. MAR10125
   ATP [cytosol] + H2O [cytosol] + tauro-hyodeoxycholic acid [cytosol] → ADP [cytosol] + H+ [cytosol] + Pi [cytosol] + tauro-hyodeoxycholic acid [extracellular]
   Genes: ABCB11 or ABCC3
   Evidence: PMID 17404808, 19498215 Closed in the default model.

4033. MAR10127
   2 Na+ [extracellular] + tauro-hyodeoxycholic acid [extracellular] → 2 Na+ [cytosol] + tauro-hyodeoxycholic acid [cytosol]
   Genes: SLC10A1
   Evidence: PMID 17404808, 19498215 Closed in the default model.

Boundary reactions, extracellular, both ways: lathosterol.

Subsystem: Transport reactions